Cardiolipin Biosynthesis CL(14:0/16:1(9Z)/18:2(9Z,12Z)/22:5(4Z,7Z,10Z,13Z,16Z)) (SMP0274586)

Organism: Mus musculus
Category: Metabolite Pathway / Metabolic

Description
Cardiolipin (CL) is an important component of the inner mitochondrial membrane where it constitutes about 20% of the total lipid composition. It is essential for the optimal function of numerous enzymes that are involved in mitochondrial energy metabolism (Wikipedia). Cardiolipin biosynthesis occurs mainly in the mitochondria, but there also exists an alternative synthesis route for CDP-diacylglycerol that takes place in the endoplasmic reticulum. This second route may supplement this pathway. All membrane-localized enzymes are coloured dark green in the image. First, dihydroxyacetone phosphate (or glycerone phosphate) from glycolysis is used by the cytosolic enzyme glycerol-3-phosphate dehydrogenase [NAD(+)] to synthesize sn-glycerol 3-phosphate. Second, the mitochondrial outer membrane enzyme glycerol-3-phosphate acyltransferase esterifies an acyl-group to the sn-1 position of sn-glycerol 3-phosphate to form 1-acyl-sn-glycerol 3-phosphate (lysophosphatidic acid or LPA). Third, the enzyme 1-acyl-sn-glycerol-3-phosphate acyltransferase converts LPA into phosphatidic acid (PA or 1,2-diacyl-sn-glycerol 3-phosphate) by esterifying an acyl-group to the sn-2 position of the glycerol backbone. PA is then transferred to the inner mitochondrial membrane to continue cardiolipin synthesis. Fourth, magnesium-dependent phosphatidate cytidylyltransferase catalyzes the conversion of PA into CDP-diacylglycerol. Fifth, CDP-diacylglycerol--glycerol-3-phosphate 3-phosphatidyltransferase synthesizes phosphatidylglycerophosphate (PGP). Sixth, phosphatidylglycerophosphatase and protein-tyrosine phosphatase dephosphorylates PGP to form phosphatidylglycerol (PG). Last, cardiolipin synthase catalyzes the synthesis of cardiolipin by transferring a phosphatidyl group from a second CDP-diacylglycerol to PG. It requires a divalent metal cation cofactor.

References
PMID 3027100, PMID 3755721, PMID 3015943, PMID 1721057, PMID 16682971, PMID 16141072